De Novo Triacylglycerol Biosynthesis TG(20:3(5Z,8Z,11Z)/20:5(5Z,8Z,11Z,14Z,17Z)/20:5(5Z,8Z,11Z,14Z,17Z)) (SMP0076641, PW077657)

Organism: Bos taurus
Category: Metabolic
Propagated by homology from PW024241

Summary
A triglyceride (TG, triacylglycerol, TAG, or triacylglyceride) is an ester derived from glycerol and three fatty acids. Triglycerides are the main constituents of body fat in humans and other animals, as well as vegetable fat. They are also present in the blood to enable the bidirectional transference of adipose fat and blood glucose from the liver, and are a major component of human skin oils (Wikipedia). De novo biosynthesis of triglycerides is also known as the phosphatidic acid pathway, and it is mainly associated with the liver and adipose tissue. All membrane-localized enzymes are coloured dark green in the image. First, dihydroxyacetone phosphate (or glycerone phosphate) from glycolysis is used by the cytosolic enzyme glycerol-3-phosphate dehydrogenase [NAD(+)] to synthesize sn-glycerol 3-phosphate. Second, the mitochondrial outer membrane enzyme glycerol-3-phosphate acyltransferase esterifies an acyl-group to the sn-1 position of sn-glycerol 3-phosphate to form 1-acyl-sn-glycerol 3-phosphate (lysophosphatidic acid or LPA). The next three steps are localized to the endoplasmic reticulum membrane. The enzyme 1-acyl-sn-glycerol-3-phosphate acyltransferase converts LPA into phosphatidic acid (1,2-diacyl-sn-glycerol 3-phosphate) by esterifying an acyl-group to the sn-2 position of the glycerol backbone. Next, magnesium-dependent phosphatidate phosphatase catalyzes the conversion of phosphatidic acid into diacylglycerol. Last, the enzyme diacylglycerol O-acyltransferase synthesizes triacylglycerol from diacylglycerol and a fatty acyl-CoA.

Proteins
Glycerol-3-phosphate dehydrogenase [NAD(+)], cytoplasmic (GPD1, Q5EA88); Dihydroxyacetone phosphate acyltransferase (GNPAT, A4IF87); Lipin 1 (LPIN1, E1BPE8); Diacylglycerol O-acyltransferase 1 (DGAT1, Q8MK44); 1-acyl-sn-glycerol-3-phosphate acyltransferase alpha (AGPAT1, Q95JH2)

Metabolites
Coenzyme A; DG(20:3(5Z,8Z,11Z)/20:5(5Z,8Z,11Z,14Z,17Z)/0:0); Dihydroxyacetone phosphate; Eicosapentaenoyl-CoA; Glycerol 3-phosphate; Hydrogen Ion; LPA(20:3(5Z,8Z,11Z)/0:0); Meadoyl-CoA; NAD; NADH; PA(20:3(5Z,8Z,11Z)/20:5(5Z,8Z,11Z,14Z,17Z)); Phosphate; TG(20:3(5Z,8Z,11Z)/20:5(5Z,8Z,11Z,14Z,17Z)/20:5(5Z,8Z,11Z,14Z,17Z)); Water

Steps
1. NADH + Dihydroxyacetone phosphate + Hydrogen Ion => NAD + Glycerol 3-phosphate; catalysed by Glycerol-3-phosphate dehydrogenase [NAD(+)], cytoplasmic (GPD1)
2. Meadoyl-CoA + Glycerol 3-phosphate => Coenzyme A + LPA(20:3(5Z,8Z,11Z)/0:0); catalysed by Dihydroxyacetone phosphate acyltransferase (GNPAT)
3. Transport: LPA(20:3(5Z,8Z,11Z)/0:0) [Mitochondrial Outer Membrane] => LPA(20:3(5Z,8Z,11Z)/0:0) [Endoplasmic Reticulum Membrane]
4. Eicosapentaenoyl-CoA + LPA(20:3(5Z,8Z,11Z)/0:0) => Coenzyme A + PA(20:3(5Z,8Z,11Z)/20:5(5Z,8Z,11Z,14Z,17Z)); catalysed by 1-acyl-sn-glycerol-3-phosphate acyltransferase alpha (AGPAT1)
5. Water + PA(20:3(5Z,8Z,11Z)/20:5(5Z,8Z,11Z,14Z,17Z)) => DG(20:3(5Z,8Z,11Z)/20:5(5Z,8Z,11Z,14Z,17Z)/0:0) + Phosphate; catalysed by Lipin 1 (LPIN1)
6. Eicosapentaenoyl-CoA + DG(20:3(5Z,8Z,11Z)/20:5(5Z,8Z,11Z,14Z,17Z)/0:0) => Coenzyme A + TG(20:3(5Z,8Z,11Z)/20:5(5Z,8Z,11Z,14Z,17Z)/20:5(5Z,8Z,11Z,14Z,17Z)); catalysed by Diacylglycerol O-acyltransferase 1 (DGAT1)

Linked pathways
Glycolysis via Dihydroxyacetone phosphate

References
PMID 8944226